# Cardiolipin Biosynthesis CL(20:2(11Z,14Z)/20:4(5Z,8Z,11Z,14Z)/16:1(9Z)/18:1(9Z)) (SMP0250139)

Organism: Homo sapiens
Category: Metabolite Pathway / Metabolic

## Summary
Cardiolipin (CL) is an important component of the inner mitochondrial membrane where it constitutes about 20% of the total lipid composition. It is essential for the optimal function of numerous enzymes that are involved in mitochondrial energy metabolism (Wikipedia). Cardiolipin biosynthesis occurs mainly in the mitochondria, but there also exists an alternative synthesis route for CDP-diacylglycerol that takes place in the endoplasmic reticulum. This second route may supplement this pathway. All membrane-localized enzymes are coloured dark green in the image. First, dihydroxyacetone phosphate (or glycerone phosphate) from glycolysis is used by the cytosolic enzyme glycerol-3-phosphate dehydrogenase [NAD(+)] to synthesize sn-glycerol 3-phosphate. Second, the mitochondrial outer membrane enzyme glycerol-3-phosphate acyltransferase esterifies an acyl-group to the sn-1 position of sn-glycerol 3-phosphate to form 1-acyl-sn-glycerol 3-phosphate (lysophosphatidic acid or LPA). Third, the enzyme 1-acyl-sn-glycerol-3-phosphate acyltransferase converts LPA into phosphatidic acid (PA or 1,2-diacyl-sn-glycerol 3-phosphate) by esterifying an acyl-group to the sn-2 position of the glycerol backbone. PA is then transferred to the inner mitochondrial membrane to continue cardiolipin synthesis. Fourth, magnesium-dependent phosphatidate cytidylyltransferase catalyzes the conversion of PA into CDP-diacylglycerol. Fifth, CDP-diacylglycerol--glycerol-3-phosphate 3-phosphatidyltransferase synthesizes phosphatidylglycerophosphate (PGP). Sixth, phosphatidylglycerophosphatase and protein-tyrosine phosphatase dephosphorylates PGP to form phosphatidylglycerol (PG). Last, cardiolipin synthase catalyzes the synthesis of cardiolipin by transferring a phosphatidyl group from a second CDP-diacylglycerol to PG. It requires a divalent metal cation cofactor.

## Proteins
Glycerol-3-phosphate dehydrogenase [NAD(+)], cytoplasmic (GPD1, P21695); 1-Acyl-sn-glycerol-3-phosphate acyltransferase epsilon (AGPAT5, Q9NUQ2); Phosphatidate cytidylyltransferase 2 (CDS2, O95674); CDP-diacylglycerol--glycerol-3-phosphate 3-phosphatidyltransferase, mitochondrial (PGS1, Q32NB8); Phosphatidylglycerophosphatase and protein-tyrosine phosphatase 1 (PTPMT1, Q8WUK0); Cardiolipin synthase (CRLS1, Q9UJA2); Glycerol-3-phosphate acyltransferase

## Genes in the diagram
GPAM

## Metabolites
Arachidonyl-CoA; CDP-DG(16:1(9Z)/18:1(9Z)); Coenzyme A; Cytidine monophosphate; Cytidine triphosphate; Dihydroxyacetone phosphate; Eicosadienoyl-CoA; Glycerol 3-phosphate; Hydrogen Ion; LysoPA(20:2(11Z,14Z)/0:0); NAD; NADH; PA(20:2(11Z,14Z)/20:4(5Z,8Z,11Z,14Z)); PG(16:0/16:0); Phosphate; Pyrophosphate; Water

## Reactions among these elements
1. Dihydroxyacetone phosphate + NADH => Glycerol 3-phosphate + NAD; catalysed by Glycerol-3-phosphate dehydrogenase [NAD(+)], cytoplasmic (GPD1)
2. Eicosadienoyl-CoA + Glycerol 3-phosphate => Coenzyme A + LysoPA(20:2(11Z,14Z)/0:0); catalysed by Glycerol-3-phosphate acyltransferase (GPAM)
3. LysoPA(20:2(11Z,14Z)/0:0) + Arachidonyl-CoA => Coenzyme A + PA(20:2(11Z,14Z)/20:4(5Z,8Z,11Z,14Z)); catalysed by 1-Acyl-sn-glycerol-3-phosphate acyltransferase epsilon

## References
PMID 16678169, PMID 21173190, PMID 22409430, PMID 16460752, PMID 24549054, PMID 7772607, PMID 14702039, PMID 17974005